MD3 (SystemsBioinformatics/pub-data): MetaDraft reactions bigg2-eco43 (part 3 of 5)
Organism: an organism or community that the file does not name
882 reactions and 508 genes.

- Phosphoenolpyruvate + UDP-N-acetyl-D-glucosamine => Phosphate + UDP-N-acetyl-3-O-(1-carboxyvinyl)-D-glucosamine in the cytosol. UDP-N-acetylglucosamine 1-carboxyvinyltransferase (EC 2.5.1.7), encoded by BP3766.
- H+ + Nicotinamide adenine dinucleotide phosphate - reduced + UDP-N-acetyl-3-O-(1-carboxyvinyl)-D-glucosamine => Nicotinamide adenine dinucleotide phosphate + UDP-N-acetylmuramate in the cytosol. UDP-N-acetylenolpyruvoylglucosamine reductase (EC 1.3.1.98), encoded by BP2510.
- L-alanine-D-glutamate-meso-2,6-diaminoheptanedioate + ATP + UDP-N-acetylmuramate => ADP + H+ + Phosphate + UDP-N-acetylmuramoyl-L-alanyl-D-gamma-glutamyl-meso-2,6-diaminopimelate in the cytosol. UDP-N-acetylmuramate:L-alanyl-gamma-D-glutamyl-meso-diaminopimelate ligase, encoded by BP3000.
- L-alanine-D-glutamate-meso-2,6-diaminoheptanedioate-D-alanine + ATP + UDP-N-acetylmuramate => ADP + H+ + Phosphate + UDP-N-acetylmuramoyl-L-alanyl-D-gamma-glutamyl-meso-2,6-diaminopimelate-D-alanine in the cytosol. UDP-N-acetylmuramate:L-alanyl-gamma-D-glutamyl-meso-diaminopimelate-D-alanine ligase, encoded by BP3000.
- H2O + UDP-N-acetylmuramoyl-L-alanyl-D-gamma-glutamyl-meso-2,6-diaminopimelate-D-alanine => D-Alanine + UDP-N-acetylmuramoyl-L-alanyl-D-gamma-glutamyl-meso-2,6-diaminopimelate in the cytosol. UDP-N-acetylmuramoyl-L-alanyl-D-gamma-glutamyl-meso-2,6-diaminopimelate-D-alanine L,D-carboxypeptidase, encoded by BP1701.
- D-Alanine + Flavin adenine dinucleotide oxidized + H2O => Flavin adenine dinucleotide reduced + Ammonium + Pyruvate in the cytosol. D-Amino acid dehydrogenase (EC 1.4.99.1), encoded by BP1818.
- UDP-N-acetyl-D-glucosamine + Undecaprenyl-diphospho-N-acetylmuramoyl-L-alanyl-D-glutamyl-meso-2,6-diaminopimeloyl-D-alanyl-D-alanine => H+ + Undecaprenyl-diphospho-N-acetylmuramoyl-(N-acetylglucosamine)-L-ala-D-glu-meso-2,6-diaminopimeloyl-D-ala-D-ala + UDP in the cytosol. UDP-N-acetylglucosamine-N-acetylmuramyl-(pentapeptide)pyrophosphoryl-undecaprenol N-acetylglucosamine transferase (EC 2.4.1.227), encoded by BP3023.
- 2 Undecaprenyl-diphospho-N-acetylmuramoyl-(N-acetylglucosamine)-L-ala-D-glu-meso-2,6-diaminopimeloyl-D-ala-D-ala [cytosol] => 2 H+ [cytosol] + Two linked disacharide pentapeptide murein units (uncrosslinked, middle of chain) [periplasm] + 2 Undecaprenyl diphosphate [cytosol]. Murein polymerizing transglycosylase, encoded by (BP0326 and BP3024 and BP2771) or (BP3024 and BP2771 and BP2754) or (BP3024 and BP2771) or (BP3024 and BP2771 and BP3655).
- Two linked disacharide pentapeptide murein units (uncrosslinked, middle of chain) => D-Alanine + Two disacharide linked murein units, pentapeptide crosslinked tetrapeptide (A2pm->D-ala) (middle of chain) in the periplasm. Murein crosslinking transpeptidase 1A:(A2pm->D-ala) (periplasm), encoded by (BP0377 and BP3028) or (BP0377 and BP3028 and BP3655).
- H2O + Two disacharide linked murein units, pentapeptide crosslinked tetrapeptide (A2pm->D-ala) (middle of chain) => D-Alanine + Two disacharide linked murein units, tetrapeptide corsslinked tetrapeptide (A2pm->D-ala) (middle of chain) in the periplasm. Murein D,D-carboxypeptidase (murein5px4p) (periplasm) (EC 3.4.16.4), encoded by BP1051 or BP0102.
- H2O + Two disacharide linked murein units, tetrapeptide corsslinked tetrapeptide (A2pm->D-ala) (middle of chain) => Two linked disacharide tetrapeptide murein units (uncrosslinked, middle of chain) in the periplasm. Murein D,D-endopeptidase (murein4px4p) (periplasm), encoded by BP2956 or BP1582 or BP1051 or BP1545.
- Two linked disacharide tetrapeptide murein units (uncrosslinked, middle of chain) => 2 N-Acetyl-D-glucosamine(anhydrous)N-Acetylmuramyl-tetrapeptide in the periplasm. Murein lytic transglycosylase (murein4p4p) (periplasm), encoded by BP0959 or BP3060 or BP3214 or BP3268 or BP1846.
- N-Acetyl-D-glucosamine(anhydrous)N-Acetylmuramyl-tetrapeptide + H2O => L-alanine-D-glutamate-meso-2,6-diaminoheptanedioate-D-alanine + N-Acetyl-D-glucosamine(anhydrous)N-Acetylmuramic acid in the periplasm. N-Acetyl-D-glucosamine(anhydrous)N-Acetylmuramyl-tetrapeptide amidase (periplasm), encoded by BP0246 or BP2449.
- L-alanine-D-glutamate-meso-2,6-diaminoheptanedioate-D-alanine + H2O => L-alanine-D-glutamate-meso-2,6-diaminoheptanedioate + D-Alanine in the periplasm. Tetrapeptide L,D-carboxypeptidase (periplasm), encoded by BP1582.
- L-alanine-D-glutamate-meso-2,6-diaminoheptanedioate [periplasm] + ATP [cytosol] + H2O [cytosol] => L-alanine-D-glutamate-meso-2,6-diaminoheptanedioate [cytosol] + ADP [cytosol] + H+ [cytosol] + Phosphate [cytosol]. Tripeptide (LalaDgluMdap) transport via ABC system (periplasm), encoded by BP3859 or BP1986.
- L-alanine-D-glutamate-meso-2,6-diaminoheptanedioate-D-alanine [periplasm] + ATP [cytosol] + H2O [cytosol] => L-alanine-D-glutamate-meso-2,6-diaminoheptanedioate-D-alanine [cytosol] + ADP [cytosol] + H+ [cytosol] + Phosphate [cytosol]. Tetrapeptide (LalaDgluMdapDala) transport via ABC system (periplasm), encoded by BP1986 or BP3859.
- L-alanine-D-glutamate-meso-2,6-diaminoheptanedioate-D-alanine + H2O => L-alanine-D-glutamate-meso-2,6-diaminoheptanedioate + D-Alanine in the cytosol. Tetrapeptide L,D-carboxypeptidase, encoded by BP1701.
- N-Acetyl-D-glucosamine(anhydrous)N-Acetylmuramic acid [periplasm] + H+ [periplasm] => N-Acetyl-D-glucosamine(anhydrous)N-Acetylmuramic acid [cytosol] + H+ [cytosol]. GlcNAc-anhMurNAc transport in via proton symport (periplasm), encoded by BP0050.
- N-Acetyl-D-glucosamine(anhydrous)N-Acetylmuramic acid + H2O => N-Acetyl-D-glucosamine + 1,6-anhydrous-N-Acetylmuramate in the cytosol. N-Acetyl-D-glucosamine(anhydrous)N-Acetylmuramyl beta -1,4-N-acetylglucosaminidase, encoded by BP2080.
- 1,6-anhydrous-N-Acetylmuramate + ATP + H2O => N-acetylmuramate 6-phosphate + ADP + H+ in the cytosol. 1,6-anhydrous-N-Acetylmuramate kinase, encoded by BP2957.
- N-Acetyl-D-glucosamine(anhydrous)N-Acetylmuramyl-tetrapeptide + H2O => D-Alanine + N-Acetyl-D-glucosamine(anhydrous)N-Acetylmuramyl-tripeptide in the periplasm. N-Acetyl-D-glucosamine(anhydrous)N-Acetylmuramyl-tetrapeptide L,D-carboxypeptidase (periplasmic), encoded by BP1582.
- N-Acetyl-D-glucosamine(anhydrous)N-Acetylmuramyl-tripeptide + H2O => L-alanine-D-glutamate-meso-2,6-diaminoheptanedioate + N-Acetyl-D-glucosamine(anhydrous)N-Acetylmuramic acid in the periplasm. N-Acetyl-D-glucosamine(anhydrous)N-Acetylmuramyl-tripeptide amidase (periplasm), encoded by BP0246 or BP2449.
- N-Acetyl-D-glucosamine(anhydrous)N-Acetylmuramyl-tripeptide [periplasm] + H+ [periplasm] => N-Acetyl-D-glucosamine(anhydrous)N-Acetylmuramyl-tripeptide [cytosol] + H+ [cytosol]. GlcNAc-anhMurNAc tripeptide transport in via proton symport (periplasm), encoded by BP0050.
- N-Acetyl-D-glucosamine(anhydrous)N-Acetylmuramyl-tripeptide + H2O => L-alanine-D-glutamate-meso-2,6-diaminoheptanedioate + N-Acetyl-D-glucosamine(anhydrous)N-Acetylmuramic acid in the cytosol. N-Acetyl-D-glucosamine(anhydrous)N-Acetylmuramyl-tripeptide amidase, encoded by BP0076.
- N-Acetyl-D-glucosamine(anhydrous)N-Acetylmuramyl-tripeptide + H2O => N-Acetyl-D-glucosamine + 1,6-anhydrous-N-Acetylmuramyl-tripeptide in the cytosol. N-Acetyl-D-glucosamine(anhydrous)N-Acetylmuramyl-tripeptide beta -1,4-N-acetylglucosaminidase, encoded by BP2080.
- 1,6-anhydrous-N-Acetylmuramyl-tripeptide + H2O => L-alanine-D-glutamate-meso-2,6-diaminoheptanedioate + 1,6-anhydrous-N-Acetylmuramate in the cytosol. Anhydrous-N-Acetylmuramyl-tripeptide amidase, encoded by BP0076.
- N-Acetyl-D-glucosamine(anhydrous)N-Acetylmuramyl-tetrapeptide [periplasm] + H+ [periplasm] => N-Acetyl-D-glucosamine(anhydrous)N-Acetylmuramyl-tetrapeptide [cytosol] + H+ [cytosol]. GlcNAc-anhMurNAc tetrapeptide transport in via proton symport (periplasm), encoded by BP0050.
- N-Acetyl-D-glucosamine(anhydrous)N-Acetylmuramyl-tetrapeptide + H2O => L-alanine-D-glutamate-meso-2,6-diaminoheptanedioate-D-alanine + N-Acetyl-D-glucosamine(anhydrous)N-Acetylmuramic acid in the cytosol. N-Acetyl-D-glucosamine(anhydrous)N-Acetylmuramyl-tetrapeptide amidase, encoded by BP0076.
- N-Acetyl-D-glucosamine(anhydrous)N-Acetylmuramyl-tetrapeptide + H2O => D-Alanine + N-Acetyl-D-glucosamine(anhydrous)N-Acetylmuramyl-tripeptide in the cytosol. N-Acetyl-D-glucosamine(anhydrous)N-Acetylmuramyl-tetrapeptide L,D-carboxypeptidase, encoded by BP1701.
- N-Acetyl-D-glucosamine(anhydrous)N-Acetylmuramyl-tetrapeptide + H2O => N-Acetyl-D-glucosamine + 1,6-anhydrous-N-Acetylmuramyl-tetrapeptide in the cytosol. N-Acetyl-D-glucosamine(anhydrous)N-Acetylmuramyl-tetrapeptide beta -1,4-N-acetylglucosaminidase, encoded by BP2080.
- 1,6-anhydrous-N-Acetylmuramyl-tetrapeptide + H2O => L-alanine-D-glutamate-meso-2,6-diaminoheptanedioate-D-alanine + 1,6-anhydrous-N-Acetylmuramate in the cytosol. Anhydrous-N-Acetylmuramyl-tetrapeptide amidase, encoded by BP0076.
- 1,6-anhydrous-N-Acetylmuramyl-tetrapeptide + H2O => D-Alanine + 1,6-anhydrous-N-Acetylmuramyl-tripeptide in the cytosol. Anhydrous-N-Acetylmuramyl-tetrapeptide L,D-carboxypeptidase, encoded by BP1701.
- H2O + Two disacharide linked murein units, pentapeptide crosslinked tetrapeptide (A2pm->D-ala) (middle of chain) => Two linked disacharide pentapeptide and tetrapeptide murein units (uncrosslinked, middle of chain) in the periplasm. Murein D,D-endopeptidase (murein5px4p) (periplasm), encoded by BP2956 or BP1051 or BP1582 or BP1545.
- H2O + Two linked disacharide pentapeptide and tetrapeptide murein units (uncrosslinked, middle of chain) => D-Alanine + Two linked disacharide tetrapeptide murein units (uncrosslinked, middle of chain) in the periplasm. Murein D,D-carboxypeptidase (murein5p4p) (periplasm) (EC 3.4.16.4), encoded by BP1051 or BP0102.
- H2O + Two linked disacharide pentapeptide murein units (uncrosslinked, middle of chain) => D-Alanine + Two linked disacharide pentapeptide and tetrapeptide murein units (uncrosslinked, middle of chain) in the periplasm. Murein D,D-carboxypeptidase (murein5p5p) (periplasm) (EC 3.4.16.4), encoded by BP1051 or BP0102.
- Two linked disacharide pentapeptide murein units (uncrosslinked, middle of chain) [periplasm] + Undecaprenyl-diphospho-N-acetylmuramoyl-(N-acetylglucosamine)-L-ala-D-glu-meso-2,6-diaminopimeloyl-D-ala-D-ala [cytosol] => H+ [cytosol] + Three linked disacharide pentapeptide murein units (uncrosslinked, middle of chain) [periplasm] + Undecaprenyl diphosphate [cytosol]. Murein polymerizing transglycosylase 2 (three linked units), encoded by (BP3024 and BP2771) or (BP3024 and BP2771 and BP3655) or (BP3024 and BP2771 and BP2754) or (BP3024 and BP2771 and BP0326).
- Three linked disacharide pentapeptide murein units (uncrosslinked, middle of chain) => 2 D-Alanine + Three disacharide linked murein units (pentapeptide crosslinked tetrapeptide (A2pm->D-ala) tetrapeptide corsslinked tetrapeptide (A2pm->D-ala)) (middle of chain) in the periplasm. Murein crosslinking transpeptidase 1A:(A2pm->D-ala) (periplasm), encoded by (BP0377 and BP3028) or (BP0377 and BP3028 and BP3655).
- H2O + Three disacharide linked murein units (pentapeptide crosslinked tetrapeptide (A2pm->D-ala) tetrapeptide corsslinked tetrapeptide (A2pm->D-ala)) (middle of chain) => D-Alanine + Three disacharide linked murein units (tetrapeptide crosslinked tetrapeptide (A2pm->D-ala) & tetrapeptide corsslinked tetrapeptide (A2pm->D-ala)) (middle of chain) in the periplasm. Murein D,D-carboxypeptidase (murein5px4px4p) (periplasm) (EC 3.4.16.4), encoded by BP1051 or BP0102.
- H2O + Three disacharide linked murein units (tetrapeptide crosslinked tetrapeptide (A2pm->D-ala) & tetrapeptide corsslinked tetrapeptide (A2pm->D-ala)) (middle of chain) => Three disacharide linked murein units (tetrapeptide crosslinked tetrapeptide (A2pm->D-ala), one uncrosslinked tetrapaptide) (middle of chain) in the periplasm. Murein D,D-endopeptidase (murein4px4px4p) (periplasm), encoded by BP2956 or BP1051 or BP1582 or BP1545.
- Three disacharide linked murein units (tetrapeptide crosslinked tetrapeptide (A2pm->D-ala), one uncrosslinked tetrapaptide) (middle of chain) => N-Acetyl-D-glucosamine(anhydrous)N-Acetylmuramyl-tetrapeptide + Two disacharide linked murein units, tetrapeptide corsslinked tetrapeptide (A2pm->D-ala) (middle of chain) in the periplasm. Murein lytic transglycosylase (murein4px4p4p) (periplasm), encoded by BP0959 or BP3060 or BP3214 or BP3268 or BP1846.
- H2O + Undecaprenyl diphosphate => H+ + Phosphate + Undecaprenyl phosphate in the cytosol. Undecaprenyl-diphosphatase, encoded by BP1904.
- Undecaprenyl phosphate + UDP-N-acetylmuramoyl-L-alanyl-D-glutamyl-meso-2,6-diaminopimeloyl-D-alanyl-D-alanine => Undecaprenyl-diphospho-N-acetylmuramoyl-L-alanyl-D-glutamyl-meso-2,6-diaminopimeloyl-D-alanyl-D-alanine + UMP in the cytosol. Phospho-N-acetylmuramoyl-pentapeptide-transferase (meso-2,6-diaminopimelate) (EC 2.7.8.13), encoded by BP3026.
- Undecaprenyl phosphate + Uridine 5''-diphospho-{beta}-4-deoxy-4-formamido-L-arabinose => Undecaprenyl phosphate-4-amino-4-formyl-L-arabinose + UDP in the cytosol. Undecaprenyl phosphate-L-Ara4FN transferase, encoded by BP0399.
- GDP + H+ + Phosphoenolpyruvate => GTP + Pyruvate in the cytosol. Pyruvate kinase(3) (EC 2.7.1.40), encoded by BP3333.
- IscS with bound sulfur + MoaD Protein with bound AMP + Nicotinamide adenine dinucleotide - reduced => AMP + IscS sulfur acceptor protein + MoaD Protein with thiocarboxylate + Nicotinamide adenine dinucleotide in the cytosol. MoaD sulfuration (nadh, assumed), encoded by BP2710 and BP1799.
- Cyclic pyranopterin monophosphate + Copper + 2 MoaD Protein with thiocarboxylate => 5 H+ + 2 MoaD Protein with carboxylate + Molybdopterin in the cytosol. Molybdopterin synthase, encoded by BP2710 and BP2709.
- ATP + H+ + Molybdopterin => Adenylated molybdopterin + Diphosphate in the cytosol. Molybdopterin adenylyltransferase (EC 2.7.7.75), encoded by BP1015.
- Molybdenum cofactor + Adenylated molybdopterin => AMP + Bis-molybdenum cofactor + Copper in the cytosol. Bis-molybdenum cofactor synthase, encoded by BP1465.
- Bis-molybdenum cofactor + GTP + H+ => Bis-molybdopterin mono-guanine dinucleotide + Diphosphate in the cytosol. Bis-molybdopterin guanine dinucleotide synthase (single GDP), encoded by (BP1466 and BP1464) or BP1466.
- Bis-molybdopterin mono-guanine dinucleotide + GTP + H+ => Bis-molybdopterin guanine dinucleotide + Diphosphate in the cytosol. Bis-molybdopterin guanine dinucleotide synthase, encoded by (BP1466 and BP1464) or BP1466.
- Adenylated molybdopterin + Tungsten binding cofactor => AMP + Tungsten bispterin cofactor + Copper in the cytosol. Tungsten bispterin cofactor synthase, encoded by BP1465.
- Tungsten bispterin cofactor + GTP + H+ => Tungsten bispterin cofactor mono-guanine dinucleotide + Diphosphate in the cytosol. Tungsten bispterin guanine dinucleotide synthase (single GDP), encoded by (BP1466 and BP1464) or BP1466.
- Tungsten bispterin cofactor mono-guanine dinucleotide + GTP + H+ => Tungsten bispterin cofactor guanine dinucleotide + Diphosphate in the cytosol. Tungsten bispterin guanine dinucleotide synthase, encoded by (BP1466 and BP1464) or BP1466.
- 2 H+ + Molybdate + Adenylated molybdopterin => AMP + Copper + H2O + Molybdenum cofactor in the cytosol. Molybdenum cofactor synthase, encoded by BP1465.
- GTP + H+ + Molybdenum cofactor => Molybdopterin guanine dinucleotide + Diphosphate in the cytosol. Molybdopterin guanine dinucleotide synthase, encoded by (BP1466 and BP1464) or BP1466.
- 2 H+ + Adenylated molybdopterin + Tungstate => AMP + Copper + H2O + Tungsten binding cofactor in the cytosol. Tungsten pterin cofactor synthase, encoded by BP1465.
- L-Aspartate + ATP + L-Glutamine + H2O => AMP + L-Asparagine + L-Glutamate + H+ + Diphosphate in the cytosol. Asparagine synthase (glutamine-hydrolysing) (EC 6.3.5.4), encoded by BP3146.
- L-Asparagine + H2O => L-Aspartate + Ammonium in the cytosol. L-asparaginase (EC 3.5.1.1, 3.5.1.38, 3.5.5.4), encoded by BP2398.
- L-Aspartate + GTP + IMP => N6-(1,2-Dicarboxyethyl)-AMP + GDP + 2 H+ + Phosphate in the cytosol. Adenylosuccinate synthase (EC 6.3.4.4), encoded by BP2188.
- L-Aspartate + ATP + L-Citrulline => AMP + N(omega)-(L-Arginino)succinate + H+ + Diphosphate in the cytosol. Argininosuccinate synthase (EC 6.3.4.5), encoded by BP3537.
- L-Aspartate + ATP + Ammonium => AMP + L-Asparagine + H+ + Diphosphate in the cytosol. Asparagine synthetase (EC 6.3.1.1, 6.3.5.4), encoded by BP3146.
- L-Aspartate + H+ => Beta-Alanine + CO2 in the cytosol. Aspartate 1-decarboxylase (EC 4.1.1.11, 4.1.1.15), encoded by BP1816.
- Beta-Alanine + ATP + (R)-Pantoate => AMP + H+ + (R)-Pantothenate + Diphosphate in the cytosol. Pantothenate synthase (EC 6.3.2.1), encoded by BP3821.
- L-Aspartate + Carbamoyl phosphate => N-Carbamoyl-L-aspartate + H+ + Phosphate in the cytosol. Aspartate carbamoyltransferase (EC 2.1.3.2), encoded by BP2562.
- (S)-Dihydroorotate + H2O <=> N-Carbamoyl-L-aspartate + H+ in the cytosol. Dihydroorotase (EC 3.5.2.3), encoded by BP3035.
- L-Aspartate + ATP <=> 4-Phospho-L-aspartate + ADP in the cytosol. Aspartate kinase (EC 2.7.2.4), encoded by BP1913.
- L-Aspartate 4-semialdehyde + Nicotinamide adenine dinucleotide phosphate + Phosphate <=> 4-Phospho-L-aspartate + H+ + Nicotinamide adenine dinucleotide phosphate - reduced in the cytosol. Aspartate-semialdehyde dehydrogenase (EC 1.2.1.11), encoded by BP1484.
- L-Aspartate [periplasm] <=> L-Aspartate [cytosol]. L-aspartate uptake via facillitated diffusion, encoded by BP2143.
- 5-amino-1-(5-phospho-D-ribosyl)imidazole-4-carboxylate + L-Aspartate + ATP => (S)-2-[5-Amino-1-(5-phospho-D-ribosyl)imidazole-4-carboxamido]succinate + ADP + H+ + Phosphate in the cytosol. Phosphoribosylaminoimidazolesuccinocarboxamide synthase (EC 6.3.2.6), encoded by BP1521.
- 2 ATP + L-Glutamine + H2O + Bicarbonate => 2 ADP + Carbamoyl phosphate + L-Glutamate + 2 H+ + Phosphate in the cytosol. Carbamoyl-phosphate synthase (glutamine-hydrolysing) (EC 6.3.5.5), encoded by BP1452 and BP1453.
- Carbamoyl phosphate + Ornithine <=> L-Citrulline + H+ + Phosphate in the cytosol. Ornithine carbamoyltransferase (EC 2.1.3.3), encoded by BP3538.
- L-Glutamine + H2O + 5-Phospho-alpha-D-ribose 1-diphosphate => L-Glutamate + Diphosphate + 5-Phospho-beta-D-ribosylamine in the cytosol. Glutamine phosphoribosyldiphosphate amidotransferase (EC 2.4.2.14), encoded by BP1415.
- ATP + Glycine + 5-Phospho-beta-D-ribosylamine <=> ADP + N1-(5-Phospho-D-ribosyl)glycinamide + H+ + Phosphate in the cytosol. Phosphoribosylglycinamide synthase (EC 6.3.4.13), encoded by BP2309.
- ATP + Formate + N1-(5-Phospho-D-ribosyl)glycinamide => ADP + N2-Formyl-N1-(5-phospho-D-ribosyl)glycinamide + H+ + Phosphate in the cytosol. GAR transformylase-T (EC 2.1.2.-), encoded by BP0702.
- ATP + N2-Formyl-N1-(5-phospho-D-ribosyl)glycinamide + L-Glutamine + H2O => ADP + 2-(Formamido)-N1-(5-phospho-D-ribosyl)acetamidine + L-Glutamate + H+ + Phosphate in the cytosol. Phosphoribosylformylglycinamidine synthase (EC 6.3.5.3), encoded by BP2668.
- ATP + 2-(Formamido)-N1-(5-phospho-D-ribosyl)acetamidine => ADP + 5-amino-1-(5-phospho-D-ribosyl)imidazole + 2 H+ + Phosphate in the cytosol. Phosphoribosylaminoimidazole synthase (EC 6.3.3.1), encoded by BP0242.
- 5-amino-1-(5-phospho-D-ribosyl)imidazole + H2O + Nicotinamide adenine dinucleotide => 4-Amino-2-methyl-5-phosphomethylpyrimidine + 2 Formate + 3 H+ + Nicotinamide adenine dinucleotide - reduced in the cytosol. 4-amino-2-methyl-5-phosphomethylpyrimidine synthetase, encoded by BP0206.
- 4-Amino-2-methyl-5-phosphomethylpyrimidine + ATP => 2-Methyl-4-amino-5-hydroxymethylpyrimidine diphosphate + ADP in the cytosol. Phosphomethylpyrimidine kinase (EC 2.7.4.7), encoded by BP3598.
- ATP + L-Glutamine + H2O + Xanthosine 5'-phosphate => AMP + L-Glutamate + GMP + 2 H+ + Diphosphate in the cytosol. GMP synthase (EC 6.3.5.2), encoded by BP2624.
- ATP + GMP <=> ADP + GDP in the cytosol. Guanylate kinase (GMP:ATP) (EC 2.7.4.8), encoded by BP1578.
- GMP + H2O => Guanosine + Phosphate in the cytosol. 5'-nucleotidase (GMP) (EC 3.1.3.5), encoded by BP1719.
- L-Glutamine + 5-[(5-phospho-1-deoxyribulos-1-ylamino)methylideneamino]-1-(5-phosphoribosyl)imidazole-4-carboxamide => 5-Amino-1-(5-Phospho-D-ribosyl)imidazole-4-carboxamide + D-erythro-1-(Imidazol-4-yl)glycerol 3-phosphate + L-Glutamate + H+ in the cytosol. Imidazole-glycerol-3-phosphate synthase (EC 2.4.2.-, 4.1.3.-), encoded by BP3771.
- D-erythro-1-(Imidazol-4-yl)glycerol 3-phosphate => H2O + 3-(Imidazol-4-yl)-2-oxopropyl phosphate in the cytosol. Imidazoleglycerol-phosphate dehydratase (EC 4.2.1.19), encoded by BP3770.
- ATP [cytosol] + Reduced glutathione [cytosol] + H2O [cytosol] => ADP [cytosol] + Reduced glutathione [periplasm] + H+ [cytosol] + Phosphate [cytosol]. Glutathione export via ABC system (cytoplasm to periplasm), encoded by BP0262 and BP0263.
- Protein disulfide isomerase II (oxidized) + 2 Reduced glutathione => Protein disulfide isomerase II (reduced) + Oxidized glutathione in the periplasm. DsbC:glutathione thiotransferase, encoded by BP3270.
- ATP [cytosol] + Reduced glutathione [periplasm] + H2O [cytosol] => ADP [cytosol] + Reduced glutathione [cytosol] + H+ [cytosol] + Phosphate [cytosol]. Reduced glutathione via ABC system (periplasm), encoded by BP2394 and BP2396 and BP2395 and BP2397.
- Reduced glutathione + Methylglyoxal => (R)-S-Lactoylglutathione in the cytosol. Lactoylglutathione lyase (EC 4.4.1.5), encoded by BP0038.
- H2O + (R)-S-Lactoylglutathione => Reduced glutathione + H+ + D-Lactate in the cytosol. Hydroxyacylglutathione hydrolase (EC 3.1.2.6), encoded by BP3213.
- D-Lactate + Ubiquinone-8 => Pyruvate + Ubiquinol-8 in the cytosol. D-lactate dehydrogenase, encoded by BP0651.
- 5,10-Methylenetetrahydrofolate + Nicotinamide adenine dinucleotide phosphate <=> 5,10-Methenyltetrahydrofolate + Nicotinamide adenine dinucleotide phosphate - reduced in the cytosol. Methylenetetrahydrofolate dehydrogenase (NADP) (EC 1.5.1.5), encoded by BP0990.
- H2O + 5,10-Methenyltetrahydrofolate <=> 10-Formyltetrahydrofolate + H+ in the cytosol. Methenyltetrahydrofolate cyclohydrolase (EC 3.5.4.9), encoded by BP0990.
- 10-Formyltetrahydrofolate + H2O => Formate + H+ + 5,6,7,8-Tetrahydrofolate in the cytosol. Formyltetrahydrofolate deformylase (EC 3.5.1.10), encoded by BP3254.
- H2O + 5,10-Methenyltetrahydrofolate => 5-Formyltetrahydrofolate + H+ in the cytosol. Tetrahydrofolate aminomethyltransferase (EC 2.1.2.10), encoded by BP2952.
- 5-Formyltetrahydrofolate + H+ => H2O + 5,10-Methenyltetrahydrofolate in the cytosol. Aminomethyltransferase (EC 2.1.2.10), encoded by BP3061.
- Acetyl-CoA + D-Glucosamine 1-phosphate => N-Acetyl-D-glucosamine 1-phosphate + Coenzyme A + H+ in the cytosol. Glucosamine-1-phosphate N-acetyltransferase (EC 2.3.1.157, 2.3.1.4), encoded by BP3730.
- Acetyl-CoA + H+ + Malonyl-[acyl-carrier protein] => Acetoacetyl-ACP + CO2 + Coenzyme A in the cytosol. Beta-ketoacyl-ACP synthase (2) (EC 2.3.1.180), encoded by BP2443.
- Acetoacetyl-ACP + H+ + Nicotinamide adenine dinucleotide phosphate - reduced <=> (3R)-3-Hydroxyacyl-[acyl-carrier protein] + Nicotinamide adenine dinucleotide phosphate in the cytosol. 3-oxoacyl-[acyl-carrier-protein] reductase (n-C4:0) (EC 1.1.1.100), encoded by BP2441.
- (3R)-3-Hydroxyacyl-[acyl-carrier protein] => But-2-enoyl-[acyl-carrier protein] + H2O in the cytosol. 3-hydroxyacyl-[acyl-carrier-protein] dehydratase (n-C4:0) (EC 4.2.1.58), encoded by BP1430.
- But-2-enoyl-[acyl-carrier protein] + H+ + Nicotinamide adenine dinucleotide - reduced => Butyryl-ACP (n-C4:0ACP) + Nicotinamide adenine dinucleotide in the cytosol. Enoyl-[acyl-carrier-protein] reductase (NADH) (n-C4:0) (EC 2.3.1.-), encoded by BP3215.
- But-2-enoyl-[acyl-carrier protein] + H+ + Nicotinamide adenine dinucleotide phosphate - reduced => Butyryl-ACP (n-C4:0ACP) + Nicotinamide adenine dinucleotide phosphate in the cytosol. Enoyl-[acyl-carrier-protein] reductase (NADPH) (n-C4:0) (EC 2.3.1.86), encoded by BP3215.
- Acetyl-CoA + Glyoxylate + H2O => Coenzyme A + H+ + L-Malate in the cytosol. Malate synthase (EC 2.3.3.9), encoded by BP3680.
- (R)-3-Hydroxytetradecanoyl-[acyl-carrier protein] + UDP-3-O-(3-hydroxytetradecanoyl)-D-glucosamine => Acyl carrier protein + H+ + UDP-2,3-bis(3-hydroxytetradecanoyl)glucosamine in the cytosol. UDP-3-O-(3-hydroxymyristoyl)glucosamine acyltransferase (EC 2.3.1.191), encoded by BP1429.
- 2,3-Bis(3-hydroxytetradecanoyl)-beta-D-glucosaminyl 1-phosphate + UDP-2,3-bis(3-hydroxytetradecanoyl)glucosamine => H+ + Lipid A Disaccharide + UDP in the cytosol. Lipid A disaccaride synthase (EC 2.4.1.182), encoded by BP1432.
- ATP + Lipid A Disaccharide => ADP + H+ + 2,3,2'3'-Tetrakis(beta-hydroxymyristoyl)-D-glucosaminyl-1,6-beta-D-glucosamine 1,4'-bisphosphate in the cytosol. Tetraacyldisaccharide 4'kinase (EC 2.7.1.130), encoded by BP2766.
- H2O + UDP-2,3-bis(3-hydroxytetradecanoyl)glucosamine => 2 H+ + 2,3-Bis(3-hydroxytetradecanoyl)-beta-D-glucosaminyl 1-phosphate + UMP in the cytosol. UDP-sugar hydrolase (EC 3.6.1.54), encoded by BP1905.
- H+ + Nicotinamide adenine dinucleotide phosphate - reduced + Trans-Oct-2-enoyl-[acyl-carrier protein] => Nicotinamide adenine dinucleotide phosphate + Octanoyl-ACP (n-C8:0ACP) in the cytosol. Enoyl-[acyl-carrier-protein] reductase (NADPH) (n-C8:0) (EC 2.3.1.86), encoded by BP3215.
- H+ + Nicotinamide adenine dinucleotide phosphate - reduced + Trans-Hex-2-enoyl-[acyl-carrier protein] => Hexanoyl-ACP (n-C6:0ACP) + Nicotinamide adenine dinucleotide phosphate in the cytosol. Enoyl-[acyl-carrier-protein] reductase (NADPH) (n-C6:0) (EC 2.3.1.86), encoded by BP3215.
- H+ + Nicotinamide adenine dinucleotide phosphate - reduced + Trans-Dodec-2-enoyl-[acyl-carrier protein] => Dodecanoyl-ACP (n-C12:0ACP) + Nicotinamide adenine dinucleotide phosphate in the cytosol. Enoyl-[acyl-carrier-protein] reductase (NADPH) (n-C12:0) (EC 2.3.1.86), encoded by BP3215.
- H+ + Nicotinamide adenine dinucleotide phosphate - reduced + Trans-3-cis-11-vacceoyl-[acyl-carrier protein] => Nicotinamide adenine dinucleotide phosphate + Cis-octadec-11-enoyl-[acyl-carrier protein] (n-C18:1) in the cytosol. Enoyl-[acyl-carrier-protein] reductase (NADPH) (n-C18:1) (EC 1.3.1.10), encoded by BP3215.
- H+ + Cis-hexadec-9-enoyl-[acyl-carrier protein] (n-C16:1) + Phosphate => Acyl carrier protein + Hexadecanoyl-phosphate (n-C16:1) in the cytosol. Acyl-(acyl carrier protein):phosphate acyltransferase (C16:1), encoded by BP2444 and BP2440.
- H+ + Nicotinamide adenine dinucleotide phosphate - reduced + Trans-octadec-2-enoyl-[acyl-carrier protein] => Nicotinamide adenine dinucleotide phosphate + Octadecanoyl-ACP (n-C18:0ACP) in the cytosol. Enoyl-[acyl-carrier-protein] reductase (NADPH) (n-C18:0) (EC 1.3.1.10), encoded by BP3215.
- H+ + Nicotinamide adenine dinucleotide phosphate - reduced + Trans-Hexadec-2-enoyl-[acyl-carrier protein] => Nicotinamide adenine dinucleotide phosphate + Palmitoyl-ACP (n-C16:0ACP) in the cytosol. Enoyl-[acyl-carrier-protein] reductase (NADPH) (n-C16:0) (EC 1.3.1.10), encoded by BP3215.
- H+ + Nicotinamide adenine dinucleotide phosphate - reduced + Trans-Tetradec-2-enoyl-[acyl-carrier protein] => Myristoyl-ACP (n-C14:0ACP) + Nicotinamide adenine dinucleotide phosphate in the cytosol. Enoyl-[acyl-carrier-protein] reductase (NADPH) (n-C14:0) (EC 2.3.1.86), encoded by BP3215.
- 2-tetradecanoyl-sn-glycerol 3-phosphate [periplasm] => 2-tetradecanoyl-sn-glycerol 3-phosphate [cytosol]. 2-Acyl-sn-glycero-3-phosphatidate (n-C14:0) transporter via facilitated diffusion (periplasm), encoded by BP3557.
- 2-tetradecanoyl-sn-glycerol 3-phosphate + H2O => Glycerol 3-phosphate + 2 H+ + Tetradecanoate (n-C14:0) in the cytosol. Lysophospholipase L2 (2-acylglycerophosphotidate, n-C14:0) (EC 3.1.1.5), encoded by BP0395.
- 2-tetradec-7-enoyl-sn-glycerol 3-phosphate [periplasm] => 2-tetradec-7-enoyl-sn-glycerol 3-phosphate [cytosol]. 2-Acyl-sn-glycero-3-phosphatidate (n-C14:1) transporter via facilitated diffusion (periplasm), encoded by BP3557.
- 2-tetradec-7-enoyl-sn-glycerol 3-phosphate + H2O => Glycerol 3-phosphate + 2 H+ + Tetradecenoate (n-C14:1) in the cytosol. Lysophospholipase L2 (2-acylglycerophosphotidate, n-C14:1) (EC 3.1.1.5), encoded by BP0395.
- 2-hexadecanoyl-sn-glycerol 3-phosphate [periplasm] => 2-hexadecanoyl-sn-glycerol 3-phosphate [cytosol]. 2-Acyl-sn-glycero-3-phosphatidate (n-C16:0) transporter via facilitated diffusion (periplasm), encoded by BP3557.
- 2-hexadecanoyl-sn-glycerol 3-phosphate + H2O => Glycerol 3-phosphate + 2 H+ + Hexadecanoate (n-C16:0) in the cytosol. Lysophospholipase L2 (2-acylglycerophosphotidate, n-C16:0) (EC 3.1.1.5), encoded by BP0395.
- 2-hexadec-9-enoyl-sn-glycerol 3-phosphate [periplasm] => 2-hexadec-9-enoyl-sn-glycerol 3-phosphate [cytosol]. 2-Acyl-sn-glycero-3-phosphatidate (n-C16:1) transporter via facilitated diffusion (periplasm), encoded by BP3557.
- 2-hexadec-9-enoyl-sn-glycerol 3-phosphate + H2O => Glycerol 3-phosphate + 2 H+ + Hexadecenoate (n-C16:1) in the cytosol. Lysophospholipase L2 (2-acylglycerophosphotidate, n-C16:1), encoded by BP0395.
- 2-octadecanoyl-sn-glycerol 3-phosphate [periplasm] => 2-octadecanoyl-sn-glycerol 3-phosphate [cytosol]. 2-Acyl-sn-glycero-3-phosphatidate (n-C18:0) transporter via facilitated diffusion (periplasm), encoded by BP3557.
- 2-octadecanoyl-sn-glycerol 3-phosphate + H2O => Glycerol 3-phosphate + 2 H+ + Octadecanoate (n-C18:0) in the cytosol. Lysophospholipase L2 (2-acylglycerophosphotidate, n-C18:0) (EC 3.1.1.5), encoded by BP0395.
- 2-octadec-11-enoyl-sn-glycerol 3-phosphate [periplasm] => 2-octadec-11-enoyl-sn-glycerol 3-phosphate [cytosol]. 2-Acyl-sn-glycero-3-phosphatidate (n-C18:1) transporter via facilitated diffusion (periplasm), encoded by BP3557.
- 2-octadec-11-enoyl-sn-glycerol 3-phosphate + H2O => Glycerol 3-phosphate + 2 H+ + Octadecenoate (n-C18:1) in the cytosol. Lysophospholipase L2 (2-acylglycerophosphotidate, n-C18:1), encoded by BP0395.
- 2-Acyl-sn-glycero-3-phosphoethanolamine (n-C12:0) [periplasm] => 2-Acyl-sn-glycero-3-phosphoethanolamine (n-C12:0) [cytosol]. 2-Acyl-sn-glycero-3-phosphoethanolamine (n-C12:0) transporter via facilitated diffusion (periplasm), encoded by BP3557.
- 2-Acyl-sn-glycero-3-phosphoethanolamine (n-C12:0) + H2O => Dodecanoate (n-C12:0) + Sn-Glycero-3-phosphoethanolamine + H+ in the cytosol. Lysophospholipase L2 (2-acylglycerophosphoethanolamine, n-C12:0), encoded by BP0395.
- 2-Acyl-sn-glycero-3-phosphoethanolamine (n-C14:0) [periplasm] => 2-Acyl-sn-glycero-3-phosphoethanolamine (n-C14:0) [cytosol]. 2-Acyl-sn-glycero-3-phosphoethanolamine (n-C14:0) transporter via facilitated diffusion (periplasm), encoded by BP3557.
- 2-Acyl-sn-glycero-3-phosphoethanolamine (n-C14:0) + H2O => Sn-Glycero-3-phosphoethanolamine + H+ + Tetradecanoate (n-C14:0) in the cytosol. Lysophospholipase L2 (2-acylglycerophosphoethanolamine, n-C14:0), encoded by BP0395.
- 2-Acyl-sn-glycero-3-phosphoethanolamine (n-C14:1) [periplasm] => 2-Acyl-sn-glycero-3-phosphoethanolamine (n-C14:1) [cytosol]. 2-Acyl-sn-glycero-3-phosphoethanolamine (n-C14:1) transporter via facilitated diffusion (periplasm), encoded by BP3557.
- 2-Acyl-sn-glycero-3-phosphoethanolamine (n-C14:1) + H2O => Sn-Glycero-3-phosphoethanolamine + H+ + Tetradecenoate (n-C14:1) in the cytosol. Lysophospholipase L2 (2-acylglycerophosphoethanolamine, n-C14:1), encoded by BP0395.
- 2-Acyl-sn-glycero-3-phosphoethanolamine (n-C16:0) [periplasm] => 2-Acyl-sn-glycero-3-phosphoethanolamine (n-C16:0) [cytosol]. 2-Acyl-sn-glycero-3-phosphoethanolamine (n-C16:0) transporter via facilitated diffusion (periplasm), encoded by BP3557.
- 2-Acyl-sn-glycero-3-phosphoethanolamine (n-C16:0) + H2O => Sn-Glycero-3-phosphoethanolamine + H+ + Hexadecanoate (n-C16:0) in the cytosol. Lysophospholipase L2 (2-acylglycerophosphoethanolamine, n-C16:0) (EC 3.1.1.5), encoded by BP0395.
- 2-Acyl-sn-glycero-3-phosphoethanolamine (n-C16:1) [periplasm] => 2-Acyl-sn-glycero-3-phosphoethanolamine (n-C16:1) [cytosol]. 2-Acyl-sn-glycero-3-phosphoethanolamine (n-C16:1) transporter via facilitated diffusion (periplasm), encoded by BP3557.
- 2-Acyl-sn-glycero-3-phosphoethanolamine (n-C16:1) + H2O => Sn-Glycero-3-phosphoethanolamine + H+ + Hexadecenoate (n-C16:1) in the cytosol. Lysophospholipase L2 (2-acylglycerophosphoethanolamine, n-C16:1), encoded by BP0395.
- 2-Acyl-sn-glycero-3-phosphoethanolamine (n-C18:0) [periplasm] => 2-Acyl-sn-glycero-3-phosphoethanolamine (n-C18:0) [cytosol]. 2-Acyl-sn-glycero-3-phosphoethanolamine (n-C18:0) transporter via facilitated diffusion (periplasm), encoded by BP3557.
- 2-Acyl-sn-glycero-3-phosphoethanolamine (n-C18:0) + H2O => Sn-Glycero-3-phosphoethanolamine + H+ + Octadecanoate (n-C18:0) in the cytosol. Lysophospholipase L2 (2-acylglycerophosphoethanolamine, n-C18:0) (EC 3.1.1.5), encoded by BP0395.
- 2-Acyl-sn-glycero-3-phosphoethanolamine (n-C18:1) [periplasm] => 2-Acyl-sn-glycero-3-phosphoethanolamine (n-C18:1) [cytosol]. 2-Acyl-sn-glycero-3-phosphoethanolamine (n-C18:1) transporter via facilitated diffusion (periplasm), encoded by BP3557.
- 2-Acyl-sn-glycero-3-phosphoethanolamine (n-C18:1) + H2O => Sn-Glycero-3-phosphoethanolamine + H+ + Octadecenoate (n-C18:1) in the cytosol. Lysophospholipase L2 (2-acylglycerophosphoethanolamine, n-C18:1), encoded by BP0395.
- 2-Acyl-sn-glycero-3-phosphoglycerol (n-C12:0) [periplasm] => 2-Acyl-sn-glycero-3-phosphoglycerol (n-C12:0) [cytosol]. 2-Acyl-sn-glycero-3-phosphoglycerol (n-C12:0) transporter via facilitated diffusion (periplasm), encoded by BP3557.
- 2-Acyl-sn-glycero-3-phosphoglycerol (n-C12:0) + H2O => Dodecanoate (n-C12:0) + Glycerophosphoglycerol + H+ in the cytosol. Lysophospholipase L2 (2-acylglycerophosphoglycerol, n-C12:0), encoded by BP0395.
- 2-Acyl-sn-glycero-3-phosphoglycerol (n-C14:0) [periplasm] => 2-Acyl-sn-glycero-3-phosphoglycerol (n-C14:0) [cytosol]. 2-Acyl-sn-glycero-3-phosphoglycerol (n-C14:0) transporter via facilitated diffusion (periplasm), encoded by BP3557.
- 2-Acyl-sn-glycero-3-phosphoglycerol (n-C14:0) + H2O => Glycerophosphoglycerol + H+ + Tetradecanoate (n-C14:0) in the cytosol. Lysophospholipase L2 (2-acylglycerophosphoglycerol, n-C14:0), encoded by BP0395.
- 2-Acyl-sn-glycero-3-phosphoglycerol (n-C14:1) [periplasm] => 2-Acyl-sn-glycero-3-phosphoglycerol (n-C14:1) [cytosol]. 2-Acyl-sn-glycero-3-phosphoglycerol (n-C14:1) transporter via facilitated diffusion (periplasm), encoded by BP3557.
- 2-Acyl-sn-glycero-3-phosphoglycerol (n-C14:1) + H2O => Glycerophosphoglycerol + H+ + Tetradecenoate (n-C14:1) in the cytosol. Lysophospholipase L2 (2-acylglycerophosphoglycerol, n-C14:1), encoded by BP0395.
- 2-Acyl-sn-glycero-3-phosphoglycerol (n-C16:0) [periplasm] => 2-Acyl-sn-glycero-3-phosphoglycerol (n-C16:0) [cytosol]. 2-Acyl-sn-glycero-3-phosphoglycerol (n-C16:0) transporter via facilitated diffusion (periplasm), encoded by BP3557.
- 2-Acyl-sn-glycero-3-phosphoglycerol (n-C16:0) + H2O => Glycerophosphoglycerol + H+ + Hexadecanoate (n-C16:0) in the cytosol. Lysophospholipase L2 (2-acylglycerophosphoglycerol, n-C16:0), encoded by BP0395.
- 2-Acyl-sn-glycero-3-phosphoglycerol (n-C16:1) [periplasm] => 2-Acyl-sn-glycero-3-phosphoglycerol (n-C16:1) [cytosol]. 2-Acyl-sn-glycero-3-phosphoglycerol (n-C16:1) transporter via facilitated diffusion (periplasm), encoded by BP3557.
- 2-Acyl-sn-glycero-3-phosphoglycerol (n-C16:1) + H2O => Glycerophosphoglycerol + H+ + Hexadecenoate (n-C16:1) in the cytosol. Lysophospholipase L2 (2-acylglycerophosphoglycerol, n-C16:1), encoded by BP0395.
- 2-Acyl-sn-glycero-3-phosphoglycerol (n-C18:0) [periplasm] => 2-Acyl-sn-glycero-3-phosphoglycerol (n-C18:0) [cytosol]. 2-Acyl-sn-glycero-3-phosphoglycerol (n-C18:0) transporter via facilitated diffusion (periplasm), encoded by BP3557.
- 2-Acyl-sn-glycero-3-phosphoglycerol (n-C18:0) + H2O => Glycerophosphoglycerol + H+ + Octadecanoate (n-C18:0) in the cytosol. Lysophospholipase L2 (2-acylglycerophosphoglycerol, n-C18:0), encoded by BP0395.
- 2-Acyl-sn-glycero-3-phosphoglycerol (n-C18:1) [periplasm] => 2-Acyl-sn-glycero-3-phosphoglycerol (n-C18:1) [cytosol]. 2-Acyl-sn-glycero-3-phosphoglycerol (n-C18:1) transporter via facilitated diffusion (periplasm), encoded by BP3557.
- 2-Acyl-sn-glycero-3-phosphoglycerol (n-C18:1) + H2O => Glycerophosphoglycerol + H+ + Octadecenoate (n-C18:1) in the cytosol. Lysophospholipase L2 (2-acylglycerophosphoglycerol, n-C18:1), encoded by BP0395.
- 2-hydroxycyclohepta-1,4,6-triene-1-carboxyl-CoA + H2O => 2-hydroxycyclohepta-1,4,6-triene-1-carboxylate + Coenzyme A in the cytosol. 2-hydroxycyclohepta-1,4,6-triene-1-carboxyl-CoA thioesterase, encoded by BP2378.
- 3-hydroxycinnamic acid + H+ + Nicotinamide adenine dinucleotide - reduced + O2 => 2,3-dihydroxicinnamic acid + H2O + Nicotinamide adenine dinucleotide in the cytosol. 3-hydroxycinnamate hydroxylase (EC 1.14.13.127), encoded by BP3131.